One subsystem of Sco4, a genome-scale metabolic model of Streptomyces coelicolor A3(2): 2 reactions and 2 genes.

reaction | equation | compartment | EC | gene rule | PMID
L-2,4-diaminobutyrate decarboxylase | H+ + L-2,4-Diaminobutanoate => CO2 + propane-1,3-diamine | cytoplasm | 4.1.1.86 | SCO2017 | -
carboxynorspermidine dehydrogenase | Nicotinamide adenine dinucleotide phosphate - reduced + H+ + L-Aspartate 4-semialdehyde + propane-1,3-diamine => Nicotinamide adenine dinucleotide phosphate + H2O + carboxynorspermidine | cytoplasm | 1.5.1.43 | SCO7644 | -

Genes: SCO7644, SCO2017

Subsystem: Polyamine Biosynthesis